Fructose and mannose metabolism in Carboxydothermus hydrogenoformans Z-2901
Subsystem of KBase model GCF_000012865.1, a genome-scale metabolic model of Carboxydothermus hydrogenoformans Z-2901. It holds 3 reactions and 3 genes.
The model file names no subsystems; reactions are grouped by the subsystem or pathway that their identifiers have in BiGG, VMH, KEGG or MetaCyc, so a group may be only a fragment of its pathway.

- D-fructose-1-phosphate ⇌ Glycerone-phosphate + D-Glyceraldehyde in the cytosol. D-Fructose 1-phosphate D-glyceraldehyde-3-phosphate-lyase (EC 4.1.2.13), encoded by CHY_RS00590.
- NAD + Sorbitol ⇌ NADH + H+ + D-Fructose in the cytosol. D-Glucitol:NAD+ 2-oxidoreductase (EC 1.1.1.124, 1.1.1.138, 1.1.1.14), encoded by CHY_RS06070.
- D-mannose-6-phosphate ⇌ D-Mannose1-phosphate in the cytosol. D-Mannose 6-phosphate 1,6-phosphomutase (EC 5.4.2.8), encoded by CHY_RS11945.

Genes: CHY_RS00590, CHY_RS06070, CHY_RS11945